A KEGG organism pathway
Organism: Vibrio sp. EJY3 (Prokaryotes > Bacteria > other Gammaproteobacteria > Vibrio) (part 2 of 3)
Projected from a reference pathway through KEGG orthologs, so not all of it need apply to this organism.

Reaction sequence 18:
2. 3-Hydroxypropanoate <=> 3-Oxopropanoate (R13457). Catalysed by 3-hydroxypropionate dehydrogenase: VEJY3_08570.
3. 3-Oxopropanoate <=> Acetyl-CoA. 3-Oxopropanoate + CoA + NAD+ <=> Acetyl-CoA + CO2 + NADH + H+ (R00705, EC 1.2.1.18, 1.2.1.27). Catalysed by malonate-semialdehyde dehydrogenase (acetylating) / methylmalonate-semialdehyde dehydrogenase: VEJY3_08560, VEJY3_18556, VEJY3_20611, VEJY3_23906. Alternatively: 3-Oxopropanoate + CoA + NADP+ <=> Acetyl-CoA + CO2 + NADPH + H+ (R00706, EC 1.2.1.18). Catalysed by malonate-semialdehyde dehydrogenase (acetylating) / methylmalonate-semialdehyde dehydrogenase: VEJY3_08560, VEJY3_18556, VEJY3_20611, VEJY3_23906.

Further reactions:
* Acetyl-CoA <=> Malonyl-CoA. ATP + Acetyl-CoA + HCO3- <=> ADP + Orthophosphate + Malonyl-CoA (R00742, EC 6.4.1.2). Catalysed by acetyl-CoA carboxylase, biotin carboxylase subunit: VEJY3_14635; acetyl-CoA carboxylase carboxyl transferase subunit alpha: VEJY3_11995; acetyl-CoA carboxylase carboxyl transferase subunit beta: VEJY3_11275; acetyl-CoA carboxylase biotin carboxyl carrier protein: VEJY3_14630.
* 3-Hydroxypropionyl-CoA <=> Propenoyl-CoA. 3-Hydroxypropionyl-CoA <=> Propenoyl-CoA + H2O (R03045, EC 4.2.1.17). Catalysed by 3-hydroxyacyl-CoA dehydrogenase / enoyl-CoA hydratase / 3-hydroxybutyryl-CoA epimerase: fadJ; 3-hydroxyacyl-CoA dehydrogenase / enoyl-CoA hydratase / 3-hydroxybutyryl-CoA epimerase / enoyl-CoA isomerase: fadB.
* Propenoyl-CoA <=> Propanoyl-CoA. Propanoyl-CoA + NADP+ <=> Propenoyl-CoA + NADPH + H+ (R00919, EC 1.3.1.-). Catalysed by acrylyl-CoA reductase (NADPH): VEJY3_00130.
* Acetoacetyl-CoA <=> (R)-3-Hydroxybutanoyl-CoA. (R)-3-Hydroxybutanoyl-CoA + NADP+ <=> Acetoacetyl-CoA + NADPH + H+ (R01977, EC 1.1.1.36). Catalysed by acetoacetyl-CoA reductase: VEJY3_17601.
* Oxaloacetate + Acetyl-CoA <=> Citrate. Citrate + CoA <=> Acetyl-CoA + H2O + Oxaloacetate (R00351, EC 2.3.3.1, 2.3.3.5). Catalysed by citrate synthase: gltA (VEJY3_03830); 2-methylcitrate synthase: VEJY3_07850.
* Isocitrate <=> Oxalosuccinate. Isocitrate + NADP+ <=> Oxalosuccinate + NADPH + H+ (R01899, EC 1.1.1.42). Catalysed by isocitrate dehydrogenase: VEJY3_04700.
* Oxalosuccinate <=> 2-Oxoglutarate. Oxalosuccinate <=> 2-Oxoglutarate + CO2 (R00268, EC 1.1.1.42). Catalysed by isocitrate dehydrogenase: VEJY3_04700.
* 2-Oxoglutarate <=> L-Glutamate. L-Glutamate + NADP+ + H2O <=> 2-Oxoglutarate + Ammonia + NADPH + H+ (R00248, EC 1.4.1.13). Catalysed by glutamate synthase (NADPH) large chain: gltB (VEJY3_02180), VEJY3_02190; glutamate synthase (NADPH) small chain: gltD (VEJY3_02175), VEJY3_02185.
* L-Lysine <=> D-Lysine (R00460, EC 5.1.1.10). Catalysed by amino-acid racemase: VEJY3_08390.
* (R)-2-Hydroxyglutarate <=> 2-Oxoglutarate (R13036, EC 1.1.-.-). Catalysed by (R)-2-hydroxyglutarate dehydrogenase: VEJY3_06125.
* 5-Carboxy-2-pentenoyl-CoA <=> (3S)-3-Hydroxyadipyl-CoA. 5-Carboxy-2-pentenoyl-CoA + H2O <=> (3S)-3-Hydroxyadipyl-CoA (R06942, EC 4.2.1.17). Catalysed by 3-hydroxyacyl-CoA dehydrogenase / enoyl-CoA hydratase / 3-hydroxybutyryl-CoA epimerase: fadJ; 3-hydroxyacyl-CoA dehydrogenase / enoyl-CoA hydratase / 3-hydroxybutyryl-CoA epimerase / enoyl-CoA isomerase: fadB.
* (3S)-3-Hydroxyadipyl-CoA <=> 3-Oxoadipyl-CoA. (3S)-3-Hydroxyadipyl-CoA + NAD+ <=> 3-Oxoadipyl-CoA + NADH + H+ (R06941, EC 1.1.1.35). Catalysed by 3-hydroxyacyl-CoA dehydrogenase / enoyl-CoA hydratase / 3-hydroxybutyryl-CoA epimerase: fadJ; 3-hydroxyacyl-CoA dehydrogenase / enoyl-CoA hydratase / 3-hydroxybutyryl-CoA epimerase / enoyl-CoA isomerase: fadB.
* 3-Oxoadipyl-CoA <=> Succinyl-CoA. Succinyl-CoA + Acetyl-CoA <=> CoA + 3-Oxoadipyl-CoA (R00829, EC 2.3.1.16, 2.3.1.174). Catalysed by acetyl-CoA acyltransferase: fadA, fadI; 3-oxoadipyl-CoA thiolase: VEJY3_17876.
* Coenzyme M 7-mercaptoheptanoylthreonine-phosphate heterodisulfide <=> Coenzyme B + Coenzyme M. Coenzyme B + Coenzyme M + 2 Reduced ferredoxin + 2 CO2 + 2 H+ <=> Coenzyme M 7-mercaptoheptanoylthreonine-phosphate heterodisulfide + 2 Oxidized ferredoxin + 2 Formate (R11944, EC 1.8.98.6). Catalysed by formate dehydrogenase (coenzyme F420) alpha subunit: VEJY3_20411.
* Acetate <=> Acetyl-CoA. ATP + Acetate + CoA <=> AMP + Diphosphate + Acetyl-CoA (R00235, EC 6.2.1.1). Catalysed by acetyl-CoA synthetase: VEJY3_14620, VEJY3_20376.
* Formate + Tetrahydrofolate <=> 10-Formyltetrahydrofolate. Tetrahydrofolate + Formate + ATP <=> ADP + Orthophosphate + 10-Formyltetrahydrofolate (R00943, EC 6.3.4.3). Catalysed by formate--tetrahydrofolate ligase: VEJY3_20096.
* 10-Formyltetrahydrofolate <=> 5,10-Methenyltetrahydrofolate. 5,10-Methenyltetrahydrofolate + H2O <=> 10-Formyltetrahydrofolate + H+ (R01655, EC 3.5.4.9). Catalysed by methylenetetrahydrofolate dehydrogenase (NADP+) / methenyltetrahydrofolate cyclohydrolase: VEJY3_04010.
* 5,10-Methenyltetrahydrofolate <=> 5,10-Methylenetetrahydrofolate. 5,10-Methylenetetrahydrofolate + NADP+ <=> 5,10-Methenyltetrahydrofolate + NADPH (R01220, EC 1.5.1.5). Catalysed by methylenetetrahydrofolate dehydrogenase (NADP+) / methenyltetrahydrofolate cyclohydrolase: VEJY3_04010.
* 5,10-Methylenetetrahydrofolate <=> 5-Methyltetrahydrofolate. 5-Methyltetrahydrofolate + NAD+ <=> 5,10-Methylenetetrahydrofolate + NADH + H+ (R07168, EC 1.5.1.54). Catalysed by methylenetetrahydrofolate reductase (NADH): metF (VEJY3_14125).
* (2R)-3-Sulfolactate <=> 3-Sulfopyruvate. (2R)-3-Sulfolactate + NAD+ <=> 3-Sulfopyruvate + NADH + H+ (R07136, EC 1.1.1.37). Catalysed by malate dehydrogenase: VEJY3_01590.
* 2-Hydroxy-5-carboxymethylmuconate semialdehyde <=> 5-Carboxymethyl-2-hydroxymuconate. 2-Hydroxy-5-carboxymethylmuconate semialdehyde + NAD+ + H2O <=> 5-Carboxymethyl-2-hydroxymuconate + NADH + H+ (R04418, EC 1.1.1.312). Catalysed by 2-hydroxy-4-carboxymuconate semialdehyde hemiacetal dehydrogenase: VEJY3_18041.
* 5-Carboxymethyl-2-hydroxymuconate <=> 5-Carboxy-2-oxohept-3-enedioate (R04379, EC 5.3.3.10). Catalysed by 5-carboxymethyl-2-hydroxymuconate isomerase: VEJY3_01200, VEJY3_08805.
* L-Ribulose 5-phosphate <=> D-Xylulose 5-phosphate (R05850, EC 5.1.3.4). Catalysed by L-ribulose-5-phosphate 4-epimerase: VEJY3_24141.
* 2-Dehydro-3-deoxy-D-gluconate <=> 2-Dehydro-3-deoxy-6-phospho-D-gluconate. ATP + 2-Dehydro-3-deoxy-D-gluconate <=> ADP + 2-Dehydro-3-deoxy-6-phospho-D-gluconate (R01541, EC 2.7.1.45). Catalysed by 2-dehydro-3-deoxygluconokinase: VEJY3_09380, VEJY3_16056.
* D-Fructose 6-phosphate <=> D-Fructose 1,6-bisphosphate. ATP + D-Fructose 6-phosphate <=> ADP + D-Fructose 1,6-bisphosphate (R00756, EC 2.7.1.11). Catalysed by 6-phosphofructokinase 1: VEJY3_14520.
* Oxaloacetate <=> Phosphoenolpyruvate. ATP + Oxaloacetate <=> ADP + Phosphoenolpyruvate + CO2 (R00341, EC 4.1.1.49). Catalysed by phosphoenolpyruvate carboxykinase (ATP): VEJY3_00590.
* (S)-Malate <=> Pyruvate + CO2. (S)-Malate + NADP+ <=> Pyruvate + CO2 + NADPH + H+ (R00216, EC 1.1.1.40). Catalysed by malate dehydrogenase (oxaloacetate-decarboxylating)(NADP+): VEJY3_14145.
* 3-(Methylthio)propanoate <=> 3-(Methylthio)propanoyl-CoA. ATP + 3-(Methylthio)propanoate + CoA <=> AMP + Diphosphate + 3-(Methylthio)propanoyl-CoA (R10820, EC 6.2.1.44). Catalysed by 3-(methylthio)propionyl---CoA ligase: VEJY3_16966.
* Thiosulfate <=> Tetrathionate. 2 Thiosulfate + 2 Ferricytochrome c <=> Tetrathionate + 2 Ferrocytochrome c (R00029, EC 1.8.2.2). Catalysed by thiosulfate dehydrogenase: VEJY3_10490.
* Hydrogen sulfide <=> Sulfur. Hydrogen sulfide + 2 Ferricytochrome c <=> Sulfur + 2 Ferrocytochrome c + 2 H+ (R09499, EC 1.8.2.3). Catalysed by cytochrome subunit of sulfide dehydrogenase: VEJY3_05900.
* Acetaldehyde <=> Acetate. Acetaldehyde + NAD+ + H2O <=> Acetate + NADH + H+ (R00710, EC 1.2.1.3). Catalysed by aldehyde dehydrogenase (NAD+): VEJY3_09310, VEJY3_23211.
* Acetaldehyde <=> Acetate. Acetaldehyde + NADP+ + H2O <=> Acetate + NADPH + H+ (R00711, EC 1.2.1.-). Catalysed by aldehyde dehydrogenase: VEJY3_07895.
* Acetylene <=> Ethylene. Acetylene + Reduced ferredoxin + 2 H+ + ATP + H2O <=> Ethylene + Oxidized ferredoxin + ADP + Orthophosphate (R05496, EC 1.18.6.1). Catalysed by nitrogenase molybdenum-iron protein alpha chain: VEJY3_18701; nitrogenase iron protein NifH: VEJY3_18696; nitrogenase molybdenum-iron protein beta chain: VEJY3_18706.
* Glycolate <=> Glyoxylate. Glycolate + NAD+ <=> Glyoxylate + NADH + H+ (R00717, EC 1.1.1.29). Catalysed by glycerate dehydrogenase: VEJY3_13735.
* Succinate + 2-Hydroxy-2,4-pentadienoate <=> 2-Hydroxy-6-oxonona-2,4-diene-1,9-dioate. 2-Hydroxy-2,4-pentadienoate + Succinate <=> 2-Hydroxy-6-oxonona-2,4-diene-1,9-dioate + H2O (R02603, EC 3.7.1.14). Catalysed by 2-hydroxy-6-oxonona-2,4-dienedioate hydrolase: VEJY3_06790.
* Fumarate + Acetoacetate <=> 4-Fumarylacetoacetate. Acetoacetate + Fumarate <=> 4-Fumarylacetoacetate + H2O (R01364, EC 3.7.1.2). Catalysed by fumarylacetoacetate (FAA) hydrolase: VEJY3_06500.
* (S)-Malate <=> Glyoxylate. (S)-Malate + CoA <=> Acetyl-CoA + H2O + Glyoxylate (R00472, EC 2.3.3.9). Catalysed by malate synthase: VEJY3_02665.
* Pyruvate <=> Phosphoenolpyruvate. ATP + Pyruvate <=> ADP + Phosphoenolpyruvate (R00200, EC 2.7.1.40). Catalysed by pyruvate kinase: VEJY3_01730, VEJY3_10600.
* Phosphonoacetaldehyde <=> Acetaldehyde. Phosphonoacetaldehyde + H2O <=> Acetaldehyde + Orthophosphate (R00747, EC 3.11.1.1). Catalysed by phosphonoacetaldehyde hydrolase: VEJY3_16551.
* Pyruvate <=> Acetyl-CoA. Pyruvate + CoA + NAD+ <=> Acetyl-CoA + CO2 + NADH + H+ (R00209, EC 1.2.1.104). Catalysed by pyruvate dehydrogenase E1 component: aceE (VEJY3_13005); dihydrolipoyl dehydrogenase: VEJY3_12995; pyruvate dehydrogenase E2 component (dihydrolipoyllysine-residue acetyltransferase): aceF (VEJY3_13000), VEJY3_20386.
* Pyruvate <=> Acetyl-CoA. Acetyl-CoA + Formate <=> CoA + Pyruvate (R00212, EC 2.3.1.54). Catalysed by formate C-acetyltransferase: VEJY3_04605.
* Succinate semialdehyde <=> Succinate. Succinate semialdehyde + NAD+ + H2O <=> Succinate + NADH + H+ (R00713, EC 1.2.1.16). Catalysed by succinate-semialdehyde dehydrogenase / glutarate-semialdehyde dehydrogenase: gabD, VEJY3_08265, VEJY3_21581, VEJY3_22286.
* Succinate semialdehyde <=> Succinate. Succinate semialdehyde + NADP+ + H2O <=> Succinate + NADPH + H+ (R00714, EC 1.2.1.16, 1.2.1.79). Catalysed by succinate-semialdehyde dehydrogenase / glutarate-semialdehyde dehydrogenase: gabD, VEJY3_08265, VEJY3_21581, VEJY3_22286.
* 4-Methylcatechol <=> 3-Methyl-cis,cis-hexadienedioate. 4-Methylcatechol + Oxygen <=> 3-Methyl-cis,cis-hexadienedioate (R05299, EC 1.13.11.1). Catalysed by catechol 1,2-dioxygenase: VEJY3_17906.
* 3-Methyl-cis,cis-hexadienedioate <=> 3-Methylmuconolactone (R09229, EC 5.5.1.1). Catalysed by muconate cycloisomerase: VEJY3_17896.
* L-Glutamate <=> L-Glutamine. 2 L-Glutamate + NADP+ <=> L-Glutamine + 2-Oxoglutarate + NADPH + H+ (R00114, EC 1.4.1.13). Catalysed by glutamate synthase (NADPH) large chain: gltB, VEJY3_02190; glutamate synthase (NADPH) small chain: gltD, VEJY3_02185.
* L-Glutamate <=> 2-Oxoglutarate. L-Glutamate + NAD+ + H2O <=> 2-Oxoglutarate + Ammonia + NADH + H+ (R00243, EC 1.4.1.2). Catalysed by glutamate dehydrogenase: VEJY3_07600.
* 2-Oxoglutarate <=> Succinyl-CoA. 2-Oxoglutarate + CoA + NAD+ <=> Succinyl-CoA + CO2 + NADH + H+ (R08549, EC 1.2.1.105). Catalysed by 2-oxoglutarate dehydrogenase E1 component: sucA (VEJY3_03855); dihydrolipoyl dehydrogenase: VEJY3_12995; 2-oxoglutarate dehydrogenase E2 component (dihydrolipoamide succinyltransferase): VEJY3_03860.
* 4-Aminobutanoate <=> Succinate semialdehyde. 4-Aminobutanoate + 2-Oxoglutarate <=> Succinate semialdehyde + L-Glutamate (R01648, EC 2.6.1.19). Catalysed by 4-aminobutyrate aminotransferase / (S)-3-amino-2-methylpropionate transaminase / 5-aminovalerate transaminase: VEJY3_08260, VEJY3_21556, VEJY3_22281.
* L-Glutamate <=> L-Glutamyl-tRNA(Glu). tRNA(Glu) + L-Glutamate + ATP <=> L-Glutamyl-tRNA(Glu) + Diphosphate + AMP (R05578, EC 6.1.1.17). Catalysed by glutamyl-tRNA synthetase: gltX (VEJY3_03490).
* L-Glutamyl-tRNA(Glu) <=> (S)-4-Amino-5-oxopentanoate. L-Glutamyl-tRNA(Glu) + NADPH + H+ <=> (S)-4-Amino-5-oxopentanoate + tRNA(Glu) + NADP+ (R04109, EC 1.2.1.70). Catalysed by glutamyl-tRNA reductase: hemA (VEJY3_03410).
* (S)-4-Amino-5-oxopentanoate <=> 5-Aminolevulinate. 5-Aminolevulinate <=> (S)-4-Amino-5-oxopentanoate (R02272, EC 5.4.3.8). Catalysed by glutamate-1-semialdehyde 2,1-aminomutase: VEJY3_12790.
* 5-Aminolevulinate <=> Porphobilinogen. 2 5-Aminolevulinate <=> Porphobilinogen + 2 H2O (R00036, EC 4.2.1.24). Catalysed by porphobilinogen synthase: VEJY3_00475.
* Porphobilinogen <=> Hydroxymethylbilane. 4 Porphobilinogen + H2O <=> Hydroxymethylbilane + 4 Ammonia (R00084, EC 2.5.1.61). Catalysed by hydroxymethylbilane synthase: hemC (VEJY3_15075).
* Hydroxymethylbilane <=> Uroporphyrinogen III. Hydroxymethylbilane <=> Uroporphyrinogen III + H2O (R03165, EC 4.2.1.75). Catalysed by uroporphyrinogen-III synthase: hemD (VEJY3_15080).
* Uroporphyrinogen III <=> Precorrin 2. 2 S-Adenosyl-L-methionine + Uroporphyrinogen III <=> 2 S-Adenosyl-L-homocysteine + Precorrin 2 (R03194, EC 2.1.1.107). Catalysed by uroporphyrin-III C-methyltransferase: VEJY3_01450, VEJY3_18686, VEJY3_19576; uroporphyrin-III C-methyltransferase: VEJY3_15085.
* Isocitrate <=> Glyoxylate. Isocitrate <=> Succinate + Glyoxylate (R00479, EC 4.1.3.1). Catalysed by isocitrate/methylisocitrate lyase: VEJY3_02670.
* 3-Phospho-D-glycerate <=> 3-Phosphonooxypyruvate. 3-Phospho-D-glycerate + NAD+ <=> 3-Phosphonooxypyruvate + NADH + H+ (R01513, EC 1.1.1.95). Catalysed by D-3-phosphoglycerate dehydrogenase / 2-oxoglutarate reductase: VEJY3_13355.
* Glycerone phosphate <=> Methylglyoxal. Glycerone phosphate <=> Methylglyoxal + Orthophosphate (R01016, EC 4.2.3.3). Catalysed by methylglyoxal synthase: mgsA (VEJY3_08580), mgsA (VEJY3_19001).
* D-Ribose 5-phosphate <=> 5-Phospho-alpha-D-ribose 1-diphosphate. ATP + D-Ribose 5-phosphate <=> AMP + 5-Phospho-alpha-D-ribose 1-diphosphate (R01049, EC 2.7.6.1). Catalysed by ribose-phosphate pyrophosphokinase: VEJY3_03395.
* Glutaconyl-1-CoA <=> Crotonoyl-CoA. Glutaconyl-1-CoA <=> Crotonoyl-CoA + CO2 (R03028, EC 1.3.8.6, 7.2.4.5). Catalysed by carboxybiotin decarboxylase: VEJY3_13125, VEJY3_17131.
* D-Lysine <=> 6-Amino-2-oxohexanoate. D-Lysine + 2-Oxo acid <=> 6-Amino-2-oxohexanoate + D-Amino acid (R02851, EC 2.6.1.21). Catalysed by D-alanine transaminase: VEJY3_22341.
* L-Serine <=> O-Acetyl-L-serine. L-Serine + Acetyl-CoA <=> O-Acetyl-L-serine + CoA (R00586, EC 2.3.1.30). Catalysed by serine O-acetyltransferase: cysE (VEJY3_14430).
* Hydrogen sulfide + O-Acetyl-L-serine <=> Acetate + L-Cysteine. O-Acetyl-L-serine + Hydrogen sulfide <=> L-Cysteine + Acetate (R00897, EC 2.5.1.47). Catalysed by cysteine synthase: VEJY3_03620, VEJY3_04330.
* L-Serine <=> 5,10-Methylenetetrahydromethanopterin. L-Serine + 5,6,7,8-Tetrahydromethanopterin <=> 5,10-Methylenetetrahydromethanopterin + Glycine + H2O (R09099, EC 2.1.2.1). Catalysed by glycine hydroxymethyltransferase: glyA, VEJY3_20206, VEJY3_21541.
* 2-Phospho-D-glycerate <=> 3-Phospho-D-glycerate (R01518, EC 5.4.2.12). Catalysed by 2,3-bisphosphoglycerate-independent phosphoglycerate mutase: VEJY3_14410.
* alpha-D-Glucose 6-phosphate <=> beta-D-Fructose 6-phosphate (R02740, EC 5.3.1.9). Catalysed by glucose-6-phosphate isomerase: pgi.
* Toluate <=> cis-1,2-Dihydroxy-4-methylcyclohexa-3,5-diene-1-carboxylate. Toluate + Oxygen + NADPH + H+ <=> cis-1,2-Dihydroxy-4-methylcyclohexa-3,5-diene-1-carboxylate + NADP+ (R05291, EC 1.14.12.-). Catalysed by benzoate/toluate 1,2-dioxygenase subunit alpha: VEJY3_17911; benzoate/toluate 1,2-dioxygenase subunit beta: VEJY3_17916; benzoate/toluate 1,2-dioxygenase reductase component: VEJY3_17921.
* cis-1,2-Dihydroxy-4-methylcyclohexa-3,5-diene-1-carboxylate <=> 4-Methylcatechol. cis-1,2-Dihydroxy-4-methylcyclohexa-3,5-diene-1-carboxylate + NADP+ <=> 4-Methylcatechol + CO2 + NADPH + H+ (R05293, EC 1.3.1.67). Catalysed by dihydroxycyclohexadiene carboxylate dehydrogenase: benD.
* Homogentisate <=> 4-Maleylacetoacetate. Homogentisate + Oxygen <=> 4-Maleylacetoacetate (R02519, EC 1.13.11.5). Catalysed by homogentisate 1,2-dioxygenase: VEJY3_06495.
* 4-Maleylacetoacetate <=> 4-Fumarylacetoacetate (R03181, EC 5.2.1.2). Catalysed by maleylacetoacetate isomerase: VEJY3_06505.
* 4-Hydroxybenzoate <=> Phenol. 4-Hydroxybenzoate <=> Phenol + CO2 (R01238, EC 4.1.1.61). Catalysed by flavin prenyltransferase: VEJY3_01550.
* 3,4-Dihydroxybenzoate <=> 3-Carboxy-cis,cis-muconate. 3,4-Dihydroxybenzoate + Oxygen <=> 3-Carboxy-cis,cis-muconate (R01631, EC 1.13.11.3). Catalysed by protocatechuate 3,4-dioxygenase, beta subunit: VEJY3_20421.
* 3,4-Dihydroxybenzoate <=> 4-Carboxy-2-hydroxymuconate semialdehyde. 3,4-Dihydroxybenzoate + Oxygen <=> 4-Carboxy-2-hydroxymuconate semialdehyde (R01632, EC 1.13.11.8). Catalysed by protocatechuate 4,5-dioxygenase, alpha chain: VEJY3_18111; protocatechuate 4,5-dioxygenase, beta chain: VEJY3_18116.
* Formate <=> CO2. Formate + NAD+ <=> H+ + CO2 + NADH (R00519, EC 1.17.1.9). Catalysed by formate dehydrogenase major subunit: VEJY3_07230, VEJY3_22126; formate dehydrogenase iron-sulfur subunit: VEJY3_07235; formate dehydrogenase subunit gamma: VEJY3_07240.
* Formate <=> CO2. Formate + Coenzyme F420 <=> CO2 + Reduced coenzyme F420 (R10797, EC 1.17.98.3). Catalysed by formate dehydrogenase (coenzyme F420) alpha subunit: VEJY3_20411.
* 4-Hydroxybenzoate <=> 3,4-Dihydroxybenzoate. 4-Hydroxybenzoate + Oxygen + NADPH + H+ <=> 3,4-Dihydroxybenzoate + NADP+ + H2O (R01298, EC 1.14.13.2). Catalysed by p-hydroxybenzoate 3-monooxygenase: VEJY3_18136.
* Benzoate <=> (1R,6S)-1,6-Dihydroxycyclohexa-2,4-diene-1-carboxylate. Benzoate + NADPH + H+ + Oxygen <=> (1R,6S)-1,6-Dihydroxycyclohexa-2,4-diene-1-carboxylate + NADP+ (R05622, EC 1.14.12.10). Catalysed by benzoate/toluate 1,2-dioxygenase subunit alpha: VEJY3_17911; benzoate/toluate 1,2-dioxygenase subunit beta: VEJY3_17916; benzoate/toluate 1,2-dioxygenase reductase component: VEJY3_17921.
* Formaldehyde <=> Formate. Formaldehyde + NAD+ + H2O <=> Formate + NADH + H+ (R00604, EC 1.2.1.46). Catalysed by glutathione-independent formaldehyde dehydrogenase: VEJY3_22366.
* S-(Hydroxymethyl)glutathione <=> S-Formylglutathione. S-(Hydroxymethyl)glutathione + NAD+ <=> S-Formylglutathione + NADH + H+ (R06983, EC 1.1.1.284). Catalysed by S-(hydroxymethyl)glutathione dehydrogenase / alcohol dehydrogenase: VEJY3_16016.
* S-Formylglutathione <=> Formate. S-Formylglutathione + H2O <=> Formate + Glutathione (R00527, EC 3.1.2.12). Catalysed by S-formylglutathione hydrolase: VEJY3_16011.
* Methylamine <=> N-Methyl-L-glutamate. Methylamine + L-Glutamate <=> Ammonia + N-Methyl-L-glutamate (R01586, EC 2.1.1.21). Catalysed by methylamine---glutamate N-methyltransferase subunit C: VEJY3_19226.
* D-Gluconic acid <=> 6-Phospho-D-gluconate. ATP + D-Gluconic acid <=> ADP + 6-Phospho-D-gluconate (R01737, EC 2.7.1.12). Catalysed by gluconokinase: VEJY3_00245, VEJY3_18811.
* 2-Dehydro-3-deoxy-D-gluconate <=> (4S)-4,6-Dihydroxy-2,5-dioxohexanoate. 2-Dehydro-3-deoxy-D-gluconate + NAD+ <=> (4S)-4,6-Dihydroxy-2,5-dioxohexanoate + NADH + H+ (R01542, EC 1.1.1.127). Catalysed by 2-dehydro-3-deoxy-D-gluconate 5-dehydrogenase: VEJY3_16041.
* L-Aspartate 4-semialdehyde <=> (2S,4S)-4-Hydroxy-2,3,4,5-tetrahydrodipicolinate. L-Aspartate 4-semialdehyde + Pyruvate <=> (2S,4S)-4-Hydroxy-2,3,4,5-tetrahydrodipicolinate + H2O (R10147, EC 4.3.3.7). Catalysed by 4-hydroxy-tetrahydrodipicolinate synthase: VEJY3_11695, VEJY3_22211.
* 5-Hydroxyectoine <=> (2S,3S)-2-Acetamido-3-hydroxy-4-aminobutyrate. 5-Hydroxyectoine + H2O <=> (2S,3S)-2-Acetamido-3-hydroxy-4-aminobutyrate (R13638, EC 3.5.4.44). Catalysed by ectoine hydrolase: VEJY3_17226.
* (2S,3S)-2-Acetamido-3-hydroxy-4-aminobutyrate <=> 4-Amino-L-allothreonine. (2S,3S)-2-Acetamido-3-hydroxy-4-aminobutyrate + H2O <=> 4-Amino-L-allothreonine + Acetate (R13639, EC 3.5.1.125). Catalysed by N2-acetyl-L-2,4-diaminobutanoate deacetylase: VEJY3_17221.
* 2-Hydroxy-5-carboxymethylmuconate semialdehyde <=> 5-Carboxymethyl-2-hydroxymuconate. 2-Hydroxy-5-carboxymethylmuconate semialdehyde + NADP+ + H2O <=> 5-Carboxymethyl-2-hydroxymuconate + NADPH + H+ (R04419, EC 1.1.1.312). Catalysed by 2-hydroxy-4-carboxymuconate semialdehyde hemiacetal dehydrogenase: VEJY3_18041.
* 3-Hydroxypimeloyl-CoA <=> 3-Oxopimeloyl-CoA. 3-Hydroxypimeloyl-CoA + NAD+ <=> 3-Oxopimeloyl-CoA + NADH + H+ (R05305, EC 1.1.1.35). Catalysed by 3-hydroxyacyl-CoA dehydrogenase / enoyl-CoA hydratase / 3-hydroxybutyryl-CoA epimerase: fadJ; 3-hydroxyacyl-CoA dehydrogenase / enoyl-CoA hydratase / 3-hydroxybutyryl-CoA epimerase / enoyl-CoA isomerase: fadB.
* 3-Oxopimeloyl-CoA <=> Glutaryl-CoA. 3-Oxopimeloyl-CoA + CoA <=> Glutaryl-CoA + Acetyl-CoA (R05586, EC 2.3.1.16). Catalysed by acetyl-CoA acyltransferase: fadA, fadI.
* Xanthine <=> Urate. Xanthine + NAD+ + H2O <=> Urate + NADH + H+ (R02103, EC 1.17.1.4). Catalysed by xanthine dehydrogenase small subunit: VEJY3_17086; xanthine dehydrogenase large subunit: VEJY3_17081.
* 5-Hydroxyisourate <=> 5-Hydroxy-2-oxo-4-ureido-2,5-dihydro-1H-imidazole-5-carboxylate. 5-Hydroxyisourate + H2O <=> 5-Hydroxy-2-oxo-4-ureido-2,5-dihydro-1H-imidazole-5-carboxylate (R06601, EC 3.5.2.17). Catalysed by 5-hydroxyisourate hydrolase: VEJY3_17066.
* 5-Hydroxy-2-oxo-4-ureido-2,5-dihydro-1H-imidazole-5-carboxylate <=> (S)-Allantoin. 5-Hydroxy-2-oxo-4-ureido-2,5-dihydro-1H-imidazole-5-carboxylate <=> (S)-Allantoin + CO2 (R06604, EC 4.1.1.97). Catalysed by 2-oxo-4-hydroxy-4-carboxy-5-ureidoimidazoline decarboxylase: VEJY3_17071.
* (S)-Allantoin <=> Allantoate. (S)-Allantoin + H2O <=> Allantoate (R02425, EC 3.5.2.5). Catalysed by allantoinase: VEJY3_06725.
* Urea <=> HCO3- + Ammonia. Urea + 2 H2O <=> HCO3- + 2 Ammonia (R13420, EC 3.5.1.5). Catalysed by urease subunit alpha: ureC (VEJY3_06880); urease subunit beta: ureB (VEJY3_06875); urease subunit gamma: VEJY3_06870.
* Ammonia <=> L-Glutamine. ATP + L-Glutamate + Ammonia <=> ADP + Orthophosphate + L-Glutamine (R00253, EC 6.3.1.2). Catalysed by glutamine synthetase: glnA (VEJY3_00550), VEJY3_04375, VEJY3_04380.
* Allantoate <=> (S)-Ureidoglycine. Allantoate + H2O <=> (S)-Ureidoglycine + Ammonia + CO2 (R02423, EC 3.5.3.9). Catalysed by allantoate deiminase: VEJY3_06760.
* (S)-Allantoin <=> (R)(-)-Allantoin (R03925, EC 5.1.99.3). Catalysed by allantoin racemase: VEJY3_06730.
* Acrylic acid <=> Acrylamide. Acrylic acid + Ammonia <=> Acrylamide + H2O (R05551, EC 3.5.1.4). Catalysed by amidase: VEJY3_06745.
* 3'-Phosphoadenylyl sulfate <=> Adenylyl sulfate. 3'-Phosphoadenylyl sulfate + H2O <=> Adenylyl sulfate + Orthophosphate (R00508, EC 3.1.3.7). Catalysed by 3'(2'), 5'-bisphosphate nucleotidase: VEJY3_00665.
* O-Succinyl-L-homoserine + Hydrogen sulfide <=> L-Homocysteine + Succinate (R01288, EC 2.5.1.48). Catalysed by cystathionine gamma-synthase: VEJY3_14135.
* Hydrogen sulfide <=> Sulfite. Sulfite + 3 NADH + 3 H+ <=> Hydrogen sulfide + 3 NAD+ + 3 H2O (R10146). Catalysed by anaerobic sulfite reductase subunit B: VEJY3_20401.
* Nitrogen <=> Ammonia. 16 ATP + Nitrogen + 8 Reduced ferredoxin + 8 H+ + 16 H2O <=> 16 Orthophosphate + 16 ADP + 8 Oxidized ferredoxin + 2 Ammonia + Hydrogen (R05185, EC 1.18.6.1). Catalysed by nitrogenase molybdenum-iron protein alpha chain: VEJY3_18701; nitrogenase iron protein NifH: VEJY3_18696; nitrogenase molybdenum-iron protein beta chain: VEJY3_18706.
* Thiosulfate <=> Sulfite. Thiosulfate + Cyanide ion <=> Sulfite + Thiocyanate (R01931, EC 2.8.1.1). Catalysed by thiosulfate/3-mercaptopyruvate sulfurtransferase: VEJY3_17746; thiosulfate sulfurtransferase: glpE (VEJY3_14915); thiosulfate sulfurtransferase: VEJY3_16676.
* Thiosulfate <=> Tetrathionate. Tetrathionate + 2 e- <=> 2 Thiosulfate (R10150). Catalysed by tetrathionate reductase subunit A: VEJY3_10480; tetrathionate reductase subunit B: VEJY3_10470; tetrathionate reductase subunit C: VEJY3_10475.
* Parapyruvate <=> Pyruvate. Parapyruvate <=> 2 Pyruvate (R00008, EC 4.1.3.17). Catalysed by 4-hydroxy-4-methyl-2-oxoglutarate aldolase: VEJY3_18096.
* D-Glucose 1-phosphate <=> UDP-glucose. UTP + D-Glucose 1-phosphate <=> Diphosphate + UDP-glucose (R00289, EC 2.7.7.9). Catalysed by UTP--glucose-1-phosphate uridylyltransferase: VEJY3_01180, VEJY3_13895.
* UDP-glucose <=> UDP-glucuronate. UDP-glucose + H2O + 2 NAD+ <=> UDP-glucuronate + 2 NADH + 2 H+ (R00286, EC 1.1.1.22). Catalysed by UDPglucose 6-dehydrogenase: VEJY3_01175.
* 4-Carboxy-4-hydroxy-2-oxoadipate <=> Pyruvate + Oxaloacetate. 4-Carboxy-4-hydroxy-2-oxoadipate <=> Oxaloacetate + Pyruvate (R00350, EC 4.1.3.17). Catalysed by 4-hydroxy-4-methyl-2-oxoglutarate aldolase: VEJY3_18096.
* O-Phospho-L-serine <=> L-Serine. O-Phospho-L-serine + H2O <=> L-Serine + Orthophosphate (R00582, EC 3.1.3.3). Catalysed by phosphoserine phosphatase: serB (VEJY3_12575).
* (R)-Lactate <=> Pyruvate. (R)-Lactate + NAD+ <=> Pyruvate + NADH + H+ (R00704, EC 1.1.1.28). Catalysed by D-lactate dehydrogenase (quinone): VEJY3_19496; D-lactate dehydrogenase: VEJY3_16251.
* Ethanol <=> Acetaldehyde. Ethanol + NADP+ <=> Acetaldehyde + NADPH + H+ (R00746, EC 1.1.1.2). Catalysed by alcohol dehydrogenase (NADP+): VEJY3_21496.
* Ethanol <=> Acetaldehyde. Ethanol + NAD+ <=> Acetaldehyde + NADH + H+ (R00754, EC 1.1.1.1). Catalysed by S-(hydroxymethyl)glutathione dehydrogenase / alcohol dehydrogenase: VEJY3_16016; acetaldehyde dehydrogenase / alcohol dehydrogenase: VEJY3_08620, VEJY3_11000; alcohol dehydrogenase: VEJY3_21141, VEJY3_21836.
* D-Fructose 1-phosphate <=> Glycerone phosphate. D-Fructose 1-phosphate <=> Glycerone phosphate + D-Glyceraldehyde (R02568, EC 4.1.2.13). Catalysed by fructose-bisphosphate aldolase, class II: VEJY3_13380.

This pathway is Microbial metabolism in diverse environments - Vibrio sp. EJY3.
KEGG pathway vej01120
